SRR9205629.asm1 (Gibbons-Lab/2021_microbiome_course_data): genome-scale metabolic model of an organism or community that the file does not name
File SRR9205629.asm1.xml.gz in the GitHub repository Gibbons-Lab/2021_microbiome_course_data.
Description: This model was built with CarveMe version 1.5.1

The model has 2473 reactions, 1493 metabolites and 730 genes. Metabolites by compartment: cytosol 1000, periplasm 259, extracellular space 234.
The model file names no subsystems; reactions are grouped by the subsystem or pathway that their identifiers have in BiGG, VMH, KEGG or MetaCyc, so a group may be only a fragment of its pathway.

Subsystems (reactions, genes):
- Exchange and demand reactions: 229, 0
- Transport, Inner Membrane: 200, 76
- Transport: 134, 92
- Nucleotide Salvage Pathway: 128, 64
- Cofactor and Prosthetic Group Biosynthesis: 127, 107
- Alternate Carbon Metabolism: 123, 99
- Glycerophospholipid metabolism: 99, 12
- PHAs Metabolism: 86, 4
- Transport, Outer Membrane Porin: 76, 4
- Fatty Acid Metabolism: 65, 10
- Inorganic Ion Transport and Metabolism: 48, 51
- Reactions with no subsystem: 46, 32
- Cell Envelope Biosynthesis: 45, 30
- Transport, extracellular: 39, 30
- Nucleotide Metabolism: 39, 16
- Transport, Outer Membrane: 38, 10
- Membrane Lipid Metabolism: 37, 14
- Murein Recycling: 35, 17
- Amino Acid Metabolism: 33, 23
- Arginine and proline metabolism: 31, 19
- Purine and Pyrimidine Biosynthesis: 28, 32
- Oxidative Phosphorylation: 28, 38
- Methionine Metabolism: 27, 20
- Glycolysis / Gluconeogenesis: 27, 42
- Valine, leucine, and isoleucine metabolism: 22, 19
- Cofactor and Prosthetic Group Metabolism: 22, 27
- Pyrimidine metabolism: 21, 8
- Tyrosine, Tryptophan, and Phenylalanine Metabolism: 20, 26
- Histidine metabolism: 19, 16
- Pyruvate metabolism: 18, 24
- Butanoate metabolism: 17, 15
- Citric Acid Cycle: 17, 22
- Folate Metabolism: 17, 18
- Transport, solvent extrusion: 17, 8
- Cysteine Metabolism: 16, 24
- Amino acids and related molecules: 16, 12
- Threonine and Lysine Metabolism: 16, 21
- Pentose phosphate pathway: 15, 17
- Glycine and Serine Metabolism: 13, 17
- Murein Biosynthesis: 12, 9
- Nitrogen metabolism: 12, 10
- Xenobiotic tolerance: 11, 3
- Lipid Metabolism: 10, 5
- Purine metabolism: 10, 7
- Lysine metabolism: 10, 4
- ATP-driven transport: 10, 6
- Valine, leucine and isoleucine degradation: 10, 10
- Alanine and Aspartate Metabolism: 9, 13
- Glutamate metabolism: 9, 16
- Glycine, serine and threonine metabolism: 8, 10
- Iron uptake and metabolism: 8, 2
- Polyprenyl Metabolism: 8, 4
- Metabolite Repair: 8, 2
- Nucleotides and nucleic acids: 7, 4
- Fructose and mannose metabolism: 7, 8
- Lysine biosynthesis: 7, 5
- Methylglyoxal Metabolism: 7, 11
- Energy Production and Conversion: 7, 6
- Vitamins and Cofactor Biosynthesis: 7, 5
- Fatty acid activation: 7, 6
- Mannan Metabolism: 7, 1
- Transport, ABC system: 6, 6
- Carbohydrate Metabolism: 6, 3
- Secondary transporters: 6, 7
- Selenoamino acid metabolism: 6, 6
- Nucleotides: 6, 6
- Galactose metabolism: 6, 4
- Folate biosynthesis: 6, 4
- NAD Metabolism: 6, 7
- Central Metabolism: 5, 7
- Lipids: 5, 6
- Fatty Acid Degradation: 5, 7
- Propanoate metabolism: 5, 5
- TCA cycle: 5, 10
- Redox Metabolism: 5, 5
- Carbohydrates and related molecules: 5, 3
- Glyoxylate Metabolism: 5, 3
- Thiamine metabolism: 4, 2
- Alginate biosynthesis: 4, 2
- Starch and sucrose metabolism: 4, 6
- Heavy Metal Tolerance: 4, 2
- Glyoxylate and dicarboxylate metabolism: 4, 5
- Fatty acid synthesis: 4, 7
- Terpenoid backbone biosynthesis: 4, 3
- Xylan Metabolism: 4, 2
- Anaplerotic Reactions: 4, 4
- Pentose and glucuronate interconversions: 3, 3
- Riboflavin metabolism: 3, 4
- Phenylalanine, tyrosine and tryptophan biosynthesis: 3, 4
- Nicotinate and nicotinamide metabolism: 3, 2
- Transport of unknown mechanism: 3, 0
- Membrane bioenergetics: 3, 4
- One carbon pool by folate: 3, 4
- Pyrimidine catabolism: 3, 3
- Pantothenate and CoA biosynthesis: 2, 2
- Ubiquinone and other terpenoid-quinone biosynthesis: 2, 2
- aminophosphonate metabolism: 2, 3
- Phosphonate and phosphinate metabolism: 2, 2
- Coenzymes and prosthetic groups: 2, 2
- Purine metabolism (De novo): 2, 2
- Glycerolipid metabolism: 2, 4
- beta-Alanine metabolism: 2, 2
- Sulfur metabolism: 2, 2
- Alanine, aspartate and glutamate metabolism: 2, 1
- Aromatic Compound degradation: 2, 1
- ROS Detoxification: 2, 2
- Oxidoreduction of electron transfer metabolites: 2, 1
- Glucan Metabolism: 2, 2
- Glutathione metabolism: 2, 3
- Nitrite metabolism: 2, 2
- Stickland Reaction: 2, 2
- Channel-type facilitator: 2, 5
- Respiratory chain: 2, 7
- Cell Wall/Membrane/Envelope Metabolism: 2, 2
- Biomass and maintenance functions: 2, 2
- Gluconeogenesis: 2, 1
- Inorganic polyphosphates metabolism: 2, 1
- Vitamin B6 metabolism: 2, 2
- Aminosugar metabolism: 2, 9
- 1 2 Propanediol Catabolism: 1, 0
- Alternate Carbon: 1, 1
- Urea cycle and metabolism of amino groups: 1, 0
- PHB byosynthesis: 1, 1
- Amino acid metabolism: Valine, Leucine and Isoleucine biosynthesis: 1, 2
- Alternate Carbon, Butanediol Metabolism: 1, 2
- Vitamins & Cofactor Biosynthesis: 1, 0
- Amino acid metabolism: Cysteine and Methionine metabolism: 1, 1
- IMP Biosynthesis: 1, 2
- Ubiquinone Biosynthesis: 1, 1
- ARG transport: 1, 1
- Cell Envelope Biosynthesis, Cellulose Metabolism: 1, 1
- Alternate Carbon and Nitrogen source, Nucleotide Metabolism: 1, 0
- Other Amino Acid Metabolism: 1, 1
- Other function: 1, 1
- Alternate Carbon and Nitrogen source, Amines and Polyamines Metabolism: 1, 1
- Alternate Carbon and Nitrogen source, D Amino acids Metabolism: 1, 0
- Pyrimidine Biosynthesis: 1, 1
- Pyrimidine metabolism (De novo): 1, 0
- Alternate Carbon, Ascorbate and Aldarate Metabolism: 1, 1
- Methionine Salvage: 1, 0
- Energy Metabolism: 1, 2
- Cholesterol metabolism: 1, 3
- Lysine degradation: 1, 0
- Vitamin B12 and protoheme metabolism: 1, 1
- Putative Transporters: 1, 1
- Photorespiration/Glyoxylate Degredation: 1, 1
- Calvin cycle/Pentose phosphate pathway: 1, 1
- Teichoic acid biosynthesis: 1, 1
- Sulfite metabolism: 1, 0
- Citrate cycle (TCA cycle): 1, 1
- Fatty acid elongation: 1, 5
- Laminarine Metabolism: 1, 2
- Membrane Metabolism: 1, 3
- Photosynthesis: 1, 1
- Cofactor and Prosthetic Group Biosynthesis, Terpenoid backbone biosynthesis: 1, 1
- Inositol phosphate metabolism: 1, 1
- Cofactor biosynthesis: Folate biosynthesis: 1, 2
- Other: 1, 0
- Porphyrin and chlorophyll metabolism: 1, 1
- Aromatic Compounds Degradation, Phenylacetyl CoA Catabolom: 1, 0
- CoA Biosynthesis: 1, 1
- Translation: 1, 2
- Pyridoxine Metabolism: 1, 1
- Raffinose Metabolism: 1, 1
- Alternate Carbon source: 1, 1
- Glycogen and sucrose metabolism: 1, 1
- FUM transport: 1, 1
- Thiamin Biosynthesis: 1, 1
- Tryptophan metabolism: 1, 2

Biomass reaction Biomass reaction: 0.000223 10-Formyltetrahydrofolate + 0.513689 L-Alanine + 0.000223 S-Adenosyl-L-methionine + 0.295792 L-Arginine + 0.241055 L-Asparagine + 0.241055 L-Aspartate + 54.1248 ATP + 0.005205 Calcium + 0.005205 Chloride + 0.000576 Coenzyme A + 0.0001 Co2+ + 0.133508 CTP + 0.000709 Copper + 0.09158 L-Cysteine + 0.026166 DATP + 0.027017 DCTP + 0.027017 DGTP + 0.026166 DTTP + 0.000223 Flavin adenine dinucleotide oxidized + 0.006715 Fe2+ + 0.007808 Iron (Fe3+) + 0.26316 L-Glutamine + 0.26316 L-Glutamate + 0.612638 Glycine + 0.215096 GTP + 48.6015 H2O + 0.094738 L-Histidine + 0.290529 L-Isoleucine + 0.195193 Potassium + 0.450531 L-Leucine + 0.343161 L-Lysine + 0.153686 L-Methionine + 0.008675 Magnesium + 0.000223 5,10-Methylenetetrahydrofolate + 0.000691 Manganese + 0.0001 Menaquinol 8 + 0.001831 Nicotinamide adenine dinucleotide + 0.000447 Nicotinamide adenine dinucleotide phosphate + 0.185265 L-Phenylalanine + 0.221055 L-Proline + 0.000223 Pyridoxal 5'-phosphate + 0.000223 Riboflavin C17H20N4O6 + 0.215792 L-Serine + 0.004338 Sulfate + 0.000223 5,6,7,8-Tetrahydrofolate + 0.000223 Thiamine diphosphate + 0.253687 L-Threonine + 0.056843 L-Tryptophan + 0.137896 L-Tyrosine + 0.1 Undecaprenyl-diphospho-N-acetylmuramoyl-(N-acetylglucosamine)-L-ala-D-glu-meso-2,6-diaminopimeloyl-D-ala-D-ala + 0.144104 UTP + 0.423162 L-Valine + 0.000341 Zinc => 53.95 ADP + 53.95 H+ + 53.9457 Phosphate + 0.773903 Diphosphate